# Metabolic pathways - Geobacter pickeringii (part 2 of 6)
KEGG pathway gpi01100
Organism: Geobacter pickeringii (Prokaryotes > Bacteria > Thermodesulfobacteriota > Geobacter)
Projected from a reference pathway through KEGG orthologs, so not all of it need apply to this organism.

[Shikimate pathway, phosphoenolpyruvate + erythrose-4P => chorismate (module M00022, complete in this genome)]
(4) 3-Dehydroshikimate <=> Shikimate. Shikimate + NADP+ <=> 3-Dehydroshikimate + NADPH + H+ (R02413, EC 1.1.1.25). Catalysed by shikimate dehydrogenase: aroE (GPICK_08610).
(5) Shikimate <=> Shikimate 3-phosphate. ATP + Shikimate <=> ADP + Shikimate 3-phosphate (R02412, EC 2.7.1.71). Catalysed by shikimate kinase: GPICK_05550.
(6) Shikimate 3-phosphate <=> 5-O-(1-Carboxyvinyl)-3-phosphoshikimate. Phosphoenolpyruvate + Shikimate 3-phosphate <=> Orthophosphate + 5-O-(1-Carboxyvinyl)-3-phosphoshikimate (R03460, EC 2.5.1.19). Catalysed by 3-phosphoshikimate 1-carboxyvinyltransferase: GPICK_03730.
(7) 5-O-(1-Carboxyvinyl)-3-phosphoshikimate <=> Chorismate. 5-O-(1-Carboxyvinyl)-3-phosphoshikimate <=> Chorismate + Orthophosphate (R01714, EC 4.2.3.5). Catalysed by chorismate synthase: GPICK_05545.

[UDP-MurNAc biosynthesis, Fru-6P => UDP-MurNAc (module M00995, complete in this genome)]
(1) D-Fructose 6-phosphate <=> D-Glucosamine 6-phosphate. L-Glutamine + D-Fructose 6-phosphate <=> L-Glutamate + D-Glucosamine 6-phosphate (R00768, EC 2.6.1.16). Catalysed by glutamine---fructose-6-phosphate transaminase (isomerizing): GPICK_07640, GPICK_15365.
(2) D-Glucosamine 6-phosphate <=> alpha-D-Glucosamine 1-phosphate. alpha-D-Glucosamine 1-phosphate <=> D-Glucosamine 6-phosphate (R02060, EC 5.4.2.10). Catalysed by phosphoglucosamine mutase: glmM (GPICK_07050).
(3) alpha-D-Glucosamine 1-phosphate <=> N-Acetyl-alpha-D-glucosamine 1-phosphate. Acetyl-CoA + alpha-D-Glucosamine 1-phosphate <=> CoA + N-Acetyl-alpha-D-glucosamine 1-phosphate (R05332, EC 2.3.1.157). Catalysed by bifunctional UDP-N-acetylglucosamine pyrophosphorylase / glucosamine-1-phosphate N-acetyltransferase: glmU (GPICK_15360).
(4) N-Acetyl-alpha-D-glucosamine 1-phosphate <=> UDP-N-acetyl-alpha-D-glucosamine. UTP + N-Acetyl-alpha-D-glucosamine 1-phosphate <=> Diphosphate + UDP-N-acetyl-alpha-D-glucosamine (R00416, EC 2.7.7.23). Catalysed by bifunctional UDP-N-acetylglucosamine pyrophosphorylase / glucosamine-1-phosphate N-acetyltransferase: glmU.
(5) UDP-N-acetyl-alpha-D-glucosamine <=> UDP-N-acetyl-3-(1-carboxyvinyl)-D-glucosamine. Phosphoenolpyruvate + UDP-N-acetyl-alpha-D-glucosamine <=> UDP-N-acetyl-3-(1-carboxyvinyl)-D-glucosamine + Orthophosphate (R00660, EC 2.5.1.7). Catalysed by UDP-N-acetylglucosamine 1-carboxyvinyltransferase: GPICK_02205.
(6) UDP-N-acetyl-3-(1-carboxyvinyl)-D-glucosamine <=> UDP-N-acetylmuramate. UDP-N-acetylmuramate + NAD+ <=> UDP-N-acetyl-3-(1-carboxyvinyl)-D-glucosamine + NADH + H+ (R03191, EC 1.3.1.98). Catalysed by UDP-N-acetylmuramate dehydrogenase: GPICK_02370. Alternatively: UDP-N-acetylmuramate + NADP+ <=> UDP-N-acetyl-3-(1-carboxyvinyl)-D-glucosamine + NADPH + H+ (R03192, EC 1.3.1.98). Catalysed by UDP-N-acetylmuramate dehydrogenase: GPICK_02370.

[Tryptophan biosynthesis, chorismate => tryptophan (module M00023, complete in this genome)]
(1) Chorismate <=> Anthranilate. Chorismate + Ammonia <=> Anthranilate + Pyruvate + H2O (R00985, EC 4.1.3.27). Catalysed by anthranilate synthase component I: GPICK_11815; anthranilate synthase component II: GPICK_11810. Alternatively: Chorismate + L-Glutamine <=> Anthranilate + Pyruvate + L-Glutamate (R00986, EC 4.1.3.27). Catalysed by anthranilate synthase component I: GPICK_11815; anthranilate synthase component II: GPICK_11810.
(2) Anthranilate <=> N-(5-Phospho-D-ribosyl)anthranilate. N-(5-Phospho-D-ribosyl)anthranilate + Diphosphate <=> Anthranilate + 5-Phospho-alpha-D-ribose 1-diphosphate (R01073, EC 2.4.2.18). Catalysed by anthranilate phosphoribosyltransferase: GPICK_11805.
(3) N-(5-Phospho-D-ribosyl)anthranilate <=> 1-(2-Carboxyphenylamino)-1-deoxy-D-ribulose 5-phosphate (R03509, EC 5.3.1.24). Catalysed by phosphoribosylanthranilate isomerase: GPICK_11790.
(4) 1-(2-Carboxyphenylamino)-1-deoxy-D-ribulose 5-phosphate <=> Indoleglycerol phosphate. 1-(2-Carboxyphenylamino)-1-deoxy-D-ribulose 5-phosphate <=> Indoleglycerol phosphate + CO2 + H2O (R03508, EC 4.1.1.48). Catalysed by indole-3-glycerol phosphate synthase: GPICK_11800.
(5) Indoleglycerol phosphate <=> L-Tryptophan. L-Serine + Indoleglycerol phosphate <=> L-Tryptophan + D-Glyceraldehyde 3-phosphate + H2O (R02722, EC 4.2.1.20). Catalysed by tryptophan synthase alpha chain: GPICK_11760; tryptophan synthase beta chain: GPICK_11785; tryptophan synthase beta chain: GPICK_11795.

[Menaquinone biosynthesis, futalosine pathway (module M00930, complete in this genome)]
(1) Chorismate <=> 3-[(1-Carboxyvinyl)oxy]benzoate. Chorismate <=> 3-[(1-Carboxyvinyl)oxy]benzoate + H2O (R10666, EC 4.2.1.151). Catalysed by chorismate dehydratase: GPICK_05595.
(2) 3-[(1-Carboxyvinyl)oxy]benzoate <=> 6-Amino-6-deoxyfutalosine. S-Adenosyl-L-methionine + 3-[(1-Carboxyvinyl)oxy]benzoate + H2O <=> 6-Amino-6-deoxyfutalosine + L-Methionine + HCO3- (R10667, EC 2.5.1.120). Catalysed by aminodeoxyfutalosine synthase: GPICK_15520.
(3) 6-Amino-6-deoxyfutalosine <=> Futalosine. 6-Amino-6-deoxyfutalosine + H2O <=> Futalosine + Ammonia (R10695, EC 3.5.4.40). Catalysed by aminodeoxyfutalosine deaminase: GPICK_08120.
(4) Futalosine <=> Dehypoxanthine futalosine. Futalosine + H2O <=> Dehypoxanthine futalosine + Hypoxanthine (R08587, EC 3.2.2.26). Catalysed by futalosine hydrolase: GPICK_15470.
(5) Dehypoxanthine futalosine <=> Cyclic dehypoxanthine futalosine. Dehypoxanthine futalosine + S-Adenosyl-L-methionine <=> Cyclic dehypoxanthine futalosine + 5'-Deoxyadenosine + L-Methionine (R08588, EC 1.21.98.1). Catalysed by cyclic dehypoxanthinyl futalosine synthase: GPICK_15515.
(6) Cyclic dehypoxanthine futalosine <=> 1,4-Dihydroxy-6-naphthoate. Cyclic dehypoxanthine futalosine <=> 1,4-Dihydroxy-6-naphthoate + Glycerone (R08589, EC 4.1.99.29). Catalysed by 5,8-dihydroxy-2-naphthoate synthase: GPICK_15465.

[Ornithine biosynthesis, glutamate => ornithine (module M00028, complete in this genome)]
(1) L-Glutamate <=> N-Acetyl-L-glutamate. Acetyl-CoA + L-Glutamate <=> CoA + N-Acetyl-L-glutamate (R00259, EC 2.3.1.1). Catalysed by amino-acid N-acetyltransferase: GPICK_05415; glutamate N-acetyltransferase / amino-acid N-acetyltransferase: GPICK_05435.
(2) N-Acetyl-L-glutamate <=> N-Acetyl-L-glutamate 5-phosphate. ATP + N-Acetyl-L-glutamate <=> ADP + N-Acetyl-L-glutamate 5-phosphate (R02649, EC 2.7.2.8). Catalysed by acetylglutamate kinase: GPICK_01440.
(3) N-Acetyl-L-glutamate 5-phosphate <=> N-Acetyl-L-glutamate 5-semialdehyde. N-Acetyl-L-glutamate 5-semialdehyde + Orthophosphate + NADP+ <=> N-Acetyl-L-glutamate 5-phosphate + NADPH + H+ (R03443, EC 1.2.1.38). Catalysed by N-acetyl-gamma-glutamyl-phosphate reductase: argC (GPICK_03220).
(4) N-Acetyl-L-glutamate 5-semialdehyde <=> N-Acetylornithine. N-Acetylornithine + 2-Oxoglutarate <=> N-Acetyl-L-glutamate 5-semialdehyde + L-Glutamate (R02283, EC 2.6.1.11). Catalysed by acetylornithine/N-succinyldiaminopimelate aminotransferase: GPICK_01445.
(5) N-Acetylornithine <=> L-Ornithine. N-Acetylornithine + L-Glutamate <=> L-Ornithine + N-Acetyl-L-glutamate (R02282, EC 2.3.1.35). Catalysed by glutamate N-acetyltransferase / amino-acid N-acetyltransferase: GPICK_05435.

[Guanine ribonucleotide biosynthesis, IMP => GDP,GTP (module M00050, complete in this genome)]
(1) IMP <=> Xanthosine 5'-phosphate. IMP + NAD+ + H2O <=> Xanthosine 5'-phosphate + NADH + H+ (R01130, EC 1.1.1.205). Catalysed by IMP dehydrogenase: GPICK_10175.
(2) Xanthosine 5'-phosphate <=> GMP. ATP + Xanthosine 5'-phosphate + Ammonia <=> AMP + Diphosphate + GMP (R01230, EC 6.3.5.2). Catalysed by GMP synthase (glutamine-hydrolysing): guaA (GPICK_10170). Alternatively: ATP + Xanthosine 5'-phosphate + L-Glutamine + H2O <=> AMP + Diphosphate + GMP + L-Glutamate (R01231, EC 6.3.5.2). Catalysed by GMP synthase (glutamine-hydrolysing): guaA.
(3) GMP <=> GDP. ATP + GMP <=> ADP + GDP (R00332, EC 2.7.4.8). Catalysed by guanylate kinase: GPICK_10360.
(4) GDP <=> GTP. ATP + GDP <=> ADP + GTP (R00330, EC 2.7.4.6). Catalysed by nucleoside-diphosphate kinase: GPICK_11120.

[Pyrimidine ribonucleotide biosynthesis, UMP => UDP/UTP,CDP/CTP (module M00052, complete in this genome)]
(1) UMP <=> UDP. ATP + UMP <=> ADP + UDP (R00158, EC 2.7.4.22). Catalysed by uridylate kinase: pyrH (GPICK_06015).
(2) UDP <=> UTP. ATP + UDP <=> ADP + UTP (R00156, EC 2.7.4.6). Catalysed by nucleoside-diphosphate kinase: GPICK_11120.
(3) UTP <=> CTP. ATP + UTP + Ammonia <=> ADP + Orthophosphate + CTP (R00571, EC 6.3.4.2). Catalysed by CTP synthase: pyrG (GPICK_06135). Alternatively: ATP + UTP + L-Glutamine + H2O <=> ADP + Orthophosphate + CTP + L-Glutamate (R00573, EC 6.3.4.2). Catalysed by CTP synthase: pyrG.
(4) CTP <=> CDP. ATP + CDP <=> ADP + CTP (R00570, EC 2.7.4.6). Catalysed by nucleoside-diphosphate kinase: GPICK_11120.

[NAD biosynthesis, aspartate => quinolinate => NAD (module M00115, complete in this genome)]
(1) L-Aspartate <=> Iminoaspartate. L-Aspartate + Oxygen <=> Iminoaspartate + Hydrogen peroxide (R00481, EC 1.4.3.16). Catalysed by L-aspartate oxidase: GPICK_06500.
(2) Iminoaspartate <=> Quinolinate. Quinolinate + 2 H2O + Orthophosphate <=> Iminoaspartate + Glycerone phosphate (R04292, EC 2.5.1.72). Catalysed by quinolinate synthase: GPICK_16385.
(3) Quinolinate <=> Nicotinate D-ribonucleotide. Nicotinate D-ribonucleotide + Diphosphate + CO2 <=> Quinolinate + 5-Phospho-alpha-D-ribose 1-diphosphate (R03348, EC 2.4.2.19). Catalysed by nicotinate-nucleotide pyrophosphorylase (carboxylating): GPICK_08940.
(4) Nicotinate D-ribonucleotide <=> Deamino-NAD+. ATP + Nicotinate D-ribonucleotide <=> Diphosphate + Deamino-NAD+ (R03005, EC 2.7.7.18). Catalysed by nicotinate-nucleotide adenylyltransferase: GPICK_14670.
(5) Deamino-NAD+ <=> NAD+. ATP + Deamino-NAD+ + Ammonia <=> AMP + Diphosphate + NAD+ (R00189, EC 6.3.1.5). Catalysed by NAD+ synthase: nadE (GPICK_08990), GPICK_13120.

[Pantothenate biosynthesis, valine/L-aspartate => pantothenate (module M00119, complete in this genome)]
(1) L-Valine <=> 3-Methyl-2-oxobutanoic acid. Reaction R01214 (GPICK_03895), as in step 5 of module M00019.
(2) 3-Methyl-2-oxobutanoic acid <=> 2-Dehydropantoate. 5,10-Methylenetetrahydrofolate + 3-Methyl-2-oxobutanoic acid + H2O <=> Tetrahydrofolate + 2-Dehydropantoate (R01226, EC 2.1.2.11). Catalysed by 3-methyl-2-oxobutanoate hydroxymethyltransferase: GPICK_08105.
(3) 2-Dehydropantoate <=> (R)-Pantoate. (R)-Pantoate + NADP+ <=> 2-Dehydropantoate + NADPH + H+ (R02472, EC 1.1.1.169). Catalysed by 2-dehydropantoate 2-reductase: GPICK_06450.
(4) New starting compound: L-Aspartate <=> beta-Alanine. L-Aspartate <=> beta-Alanine + CO2 (R00489, EC 4.1.1.11). Catalysed by aspartate 1-decarboxylase: GPICK_08115.
(5) (R)-Pantoate + beta-Alanine <=> Pantothenate. ATP + (R)-Pantoate + beta-Alanine <=> AMP + Diphosphate + Pantothenate (R02473, EC 6.3.2.1). Catalysed by pantoate--beta-alanine ligase: GPICK_08110.

[Coenzyme A biosynthesis, pantothenate => CoA (module M00120, complete in this genome)]
(1) Pantothenate <=> D-4'-Phosphopantothenate. ATP + Pantothenate <=> ADP + D-4'-Phosphopantothenate (R03018, EC 2.7.1.33). Catalysed by type III pantothenate kinase: GPICK_08930.
(2) D-4'-Phosphopantothenate <=> (R)-4'-Phosphopantothenoyl-L-cysteine. CTP + D-4'-Phosphopantothenate + L-Cysteine <=> CMP + Diphosphate + (R)-4'-Phosphopantothenoyl-L-cysteine (R04231, EC 6.3.2.5). Catalysed by phosphopantothenoylcysteine decarboxylase / phosphopantothenate---cysteine ligase: GPICK_11055.
(3) (R)-4'-Phosphopantothenoyl-L-cysteine <=> Pantetheine 4'-phosphate. (R)-4'-Phosphopantothenoyl-L-cysteine <=> Pantetheine 4'-phosphate + CO2 (R03269, EC 4.1.1.36). Catalysed by phosphopantothenoylcysteine decarboxylase / phosphopantothenate---cysteine ligase: GPICK_11055.
(4) Pantetheine 4'-phosphate <=> Dephospho-CoA. ATP + Pantetheine 4'-phosphate <=> Diphosphate + Dephospho-CoA (R03035, EC 2.7.7.3). Catalysed by pantetheine-phosphate adenylyltransferase: coaD (GPICK_09905).
(5) Dephospho-CoA <=> CoA. ATP + Dephospho-CoA <=> ADP + CoA (R00130, EC 2.7.1.24). Catalysed by dephospho-CoA kinase: GPICK_13855.

[Molybdenum cofactor biosynthesis, GTP => molybdenum cofactor (module M00880, complete in this genome)]
(1) GTP <=> (8S)-3',8-Cyclo-7,8-dihydroguanosine 5'-triphosphate. GTP + S-Adenosyl-L-methionine + Reduced acceptor <=> (8S)-3',8-Cyclo-7,8-dihydroguanosine 5'-triphosphate + 5'-Deoxyadenosine + L-Methionine + Acceptor (R09394, EC 4.1.99.22). Catalysed by GTP 3',8-cyclase: GPICK_01850.
(2) (8S)-3',8-Cyclo-7,8-dihydroguanosine 5'-triphosphate <=> Precursor Z. (8S)-3',8-Cyclo-7,8-dihydroguanosine 5'-triphosphate + H2O <=> Precursor Z + Diphosphate (R11372, EC 4.6.1.17). Catalysed by cyclic pyranopterin monophosphate synthase: GPICK_04520.
(3) Precursor Z <=> Molybdopterin. Precursor Z + 2 Thiocarboxy-[sulfur-carrier protein] <=> Molybdopterin + 2 Sulfur-carrier protein (R09395, EC 2.8.1.12). Catalysed by molybdopterin synthase catalytic subunit: GPICK_04545.
(4) Molybdopterin <=> Adenylated molybdopterin. ATP + Molybdopterin <=> Diphosphate + Adenylated molybdopterin (R09726, EC 2.7.7.75). Catalysed by molybdopterin adenylyltransferase: GPICK_04515.
(5) Adenylated molybdopterin <=> Molybdoenzyme molybdenum cofactor. Adenylated molybdopterin + Molybdate <=> Molybdoenzyme molybdenum cofactor + AMP + H2O (R09735, EC 2.10.1.1). Catalysed by molybdopterin molybdotransferase: GPICK_01855, GPICK_04525, GPICK_09465.

[Adenine ribonucleotide biosynthesis, IMP => ADP,ATP (module M00049, complete in this genome)]
(1) IMP <=> N6-(1,2-Dicarboxyethyl)-AMP. GTP + IMP + L-Aspartate <=> GDP + Orthophosphate + N6-(1,2-Dicarboxyethyl)-AMP (R01135, EC 6.3.4.4). Catalysed by adenylosuccinate synthase: GPICK_14960.
(2) N6-(1,2-Dicarboxyethyl)-AMP <=> AMP. N6-(1,2-Dicarboxyethyl)-AMP <=> Fumarate + AMP (R01083, EC 4.3.2.2). Catalysed by adenylosuccinate lyase: GPICK_08400.
(3) AMP <=> ADP. ATP + AMP <=> 2 ADP (R00127, EC 2.7.4.3). Catalysed by adenylate kinase: GPICK_03425.
(4) ADP <=> ATP. ATP + NDP <=> ADP + Nucleoside triphosphate (R00331, EC 2.7.4.6). Catalysed by nucleoside-diphosphate kinase: GPICK_11120.

[CMP-KDO biosynthesis, ribulose-5P => CMP-KDO (module M00063, complete in this genome)]
(1) D-Ribulose 5-phosphate <=> D-Arabinose 5-phosphate. D-Arabinose 5-phosphate <=> D-Ribulose 5-phosphate (R01530, EC 5.3.1.13). Catalysed by arabinose-5-phosphate isomerase: GPICK_06145.
(2) D-Arabinose 5-phosphate <=> 3-Deoxy-D-manno-octulosonate 8-phosphate. 3-Deoxy-D-manno-octulosonate 8-phosphate + Orthophosphate <=> Phosphoenolpyruvate + D-Arabinose 5-phosphate + H2O (R03254, EC 2.5.1.55). Catalysed by 2-dehydro-3-deoxyphosphooctonate aldolase (KDO 8-P synthase): GPICK_06140.
(3) 3-Deoxy-D-manno-octulosonate 8-phosphate <=> 3-Deoxy-D-manno-octulosonate. 3-Deoxy-D-manno-octulosonate 8-phosphate + H2O <=> 3-Deoxy-D-manno-octulosonate + Orthophosphate (R03350, EC 3.1.3.45). Catalysed by 3-deoxy-D-manno-octulosonate 8-phosphate phosphatase (KDO 8-P phosphatase): GPICK_06150.
(4) 3-Deoxy-D-manno-octulosonate <=> CMP-3-deoxy-D-manno-octulosonate. CTP + 3-Deoxy-D-manno-octulosonate <=> Diphosphate + CMP-3-deoxy-D-manno-octulosonate (R03351, EC 2.7.7.38). Catalysed by 3-deoxy-manno-octulosonate cytidylyltransferase (CMP-KDO synthetase): GPICK_06130.

[Glycine cleavage system (module M00621, complete in this genome)]
(1) Glycine + Lipoylprotein <=> [Protein]-S8-aminomethyldihydrolipoyllysine + CO2 (R03425, EC 1.4.4.2). Catalysed by glycine cleavage system P protein (glycine dehydrogenase) subunit 1: GPICK_14390; glycine cleavage system P protein (glycine dehydrogenase) subunit 2: GPICK_14385.
(2) [Protein]-S8-aminomethyldihydrolipoyllysine + Tetrahydrofolate <=> Dihydrolipoylprotein + 5,10-Methylenetetrahydrofolate + Ammonia (R04125, EC 2.1.2.10). Catalysed by glycine cleavage system T protein (aminomethyltransferase): GPICK_14400.
(3) Dihydrolipoylprotein <=> Lipoylprotein. Dihydrolipoylprotein + NAD+ <=> Lipoylprotein + NADH + H+ (R03815, EC 1.8.1.4). Catalysed by dihydrolipoyl dehydrogenase: GPICK_10090, GPICK_11530.
(4) From the substrate of step 2: Glycine + Tetrahydrofolate <=> Ammonia + 5,10-Methylenetetrahydrofolate. Glycine + Tetrahydrofolate + NAD+ <=> 5,10-Methylenetetrahydrofolate + Ammonia + CO2 + NADH + H+ (R01221, EC 1.4.1.27). Catalysed by glycine cleavage system P protein (glycine dehydrogenase) subunit 1: GPICK_14390; glycine cleavage system P protein (glycine dehydrogenase) subunit 2: GPICK_14385; dihydrolipoyl dehydrogenase: GPICK_10090, GPICK_11530; glycine cleavage system T protein (aminomethyltransferase): GPICK_14400; glycine cleavage system H protein: GPICK_05590, GPICK_14395.

[Leucine biosynthesis, 2-oxoisovalerate => 2-oxoisocaproate (module M00432, complete in this genome)]
(1) 3-Methyl-2-oxobutanoic acid + Acetyl-CoA <=> alpha-Isopropylmalate. alpha-Isopropylmalate + CoA <=> Acetyl-CoA + 3-Methyl-2-oxobutanoic acid + H2O (R01213, EC 2.3.3.13). Catalysed by 2-isopropylmalate synthase: GPICK_04625, GPICK_06080, GPICK_07085.
(2) alpha-Isopropylmalate => (2R,3S)-3-Isopropylmalate. alpha-Isopropylmalate <=> 2-Isopropylmaleate + H2O (R03968, EC 4.2.1.33). Catalysed by 3-isopropylmalate/(R)-2-methylmalate dehydratase large subunit: GPICK_06095; 3-isopropylmalate/(R)-2-methylmalate dehydratase small subunit: GPICK_06100. Then: (2R,3S)-3-Isopropylmalate <=> 2-Isopropylmaleate + H2O (R04001, EC 4.2.1.33). Catalysed by 3-isopropylmalate/(R)-2-methylmalate dehydratase large subunit: GPICK_06095; 3-isopropylmalate/(R)-2-methylmalate dehydratase small subunit: GPICK_06100.
(3) (2R,3S)-3-Isopropylmalate <=> 4-Methyl-2-oxopentanoate. (2R,3S)-3-Isopropylmalate + NAD+ <=> (2S)-2-Isopropyl-3-oxosuccinate + NADH + H+ (R04426, EC 1.1.1.85). Catalysed by 3-isopropylmalate dehydrogenase: GPICK_03190. Then: 4-Methyl-2-oxopentanoate + CO2 <=> (2S)-2-Isopropyl-3-oxosuccinate (R01652). Non-enzymatic.

[Fatty acid biosynthesis, initiation (module M00082, complete in this genome)]
(1) Acetyl-CoA <=> Malonyl-CoA. ATP + Acetyl-CoA + HCO3- <=> ADP + Orthophosphate + Malonyl-CoA (R00742, EC 6.4.1.2). Catalysed by acetyl-CoA carboxylase, biotin carboxylase subunit: GPICK_05585; acetyl-CoA carboxylase carboxyl transferase subunit alpha: GPICK_10775; acetyl-CoA carboxylase carboxyl transferase subunit beta: GPICK_11755; acetyl-CoA carboxylase biotin carboxyl carrier protein: GPICK_05580.
(2) Malonyl-CoA <=> Malonyl-[acyl-carrier protein]. Malonyl-CoA + Acyl-carrier protein <=> CoA + Malonyl-[acyl-carrier protein] (R01626, EC 2.3.1.39). Catalysed by [acyl-carrier-protein] S-malonyltransferase: GPICK_07930, GPICK_15410.
(3) From the substrate of step 1: Acetyl-CoA <=> Acetyl-[acyl-carrier protein]. Reaction R01624. No gene is listed for this step.
(4) Acetyl-[acyl-carrier protein] + Malonyl-[acyl-carrier protein] <=> Acetoacetyl-[acp]. Reaction R04355 (GPICK_07945, GPICK_15430), as in step 1 of module M00083.
Alternative to steps 3-4: Acetyl-CoA + Malonyl-[acyl-carrier protein] <=> Acetoacetyl-[acp]. Acetyl-CoA + Malonyl-[acyl-carrier protein] <=> Acetoacetyl-[acp] + CoA + CO2 (R10707, EC 2.3.1.180). Catalysed by 3-oxoacyl-[acyl-carrier-protein] synthase III: GPICK_07925, GPICK_15035.

[Pyruvate oxidation, pyruvate => acetyl-CoA (module M00307, complete in this genome)]
(1) Pyruvate + Thiamin diphosphate => 2-(alpha-Hydroxyethyl)thiamine diphosphate. Pyruvate + Thiamin diphosphate <=> 2-(alpha-Hydroxyethyl)thiamine diphosphate + CO2 (R00014, EC 1.2.4.1, 2.2.1.6). Catalysed by pyruvate dehydrogenase E1 component subunit alpha: GPICK_11515, GPICK_12870; pyruvate dehydrogenase E1 component subunit beta: GPICK_11500, GPICK_12875; acetolactate synthase I/II/III large subunit: GPICK_06055; acetolactate synthase I/III small subunit: GPICK_06060.
(2) 2-(alpha-Hydroxyethyl)thiamine diphosphate + Enzyme N6-(lipoyl)lysine <=> [Dihydrolipoyllysine-residue acetyltransferase] S-acetyldihydrolipoyllysine + Thiamin diphosphate (R03270, EC 1.2.4.1). Catalysed by pyruvate dehydrogenase E1 component subunit alpha: GPICK_11515, GPICK_12870; pyruvate dehydrogenase E1 component subunit beta: GPICK_11500, GPICK_12875.
(3) [Dihydrolipoyllysine-residue acetyltransferase] S-acetyldihydrolipoyllysine => Acetyl-CoA + Enzyme N6-(dihydrolipoyl)lysine. Acetyl-CoA + Enzyme N6-(dihydrolipoyl)lysine <=> CoA + [Dihydrolipoyllysine-residue acetyltransferase] S-acetyldihydrolipoyllysine (R02569, EC 2.3.1.12). Catalysed by pyruvate dehydrogenase E2 component (dihydrolipoyllysine-residue acetyltransferase): GPICK_11495, GPICK_12880.
Alternative to steps 1-3: Pyruvate <=> Acetyl-CoA. Pyruvate + CoA + NAD+ <=> Acetyl-CoA + CO2 + NADH + H+ (R00209, EC 1.2.1.104). Catalysed by pyruvate dehydrogenase E1 component subunit alpha: GPICK_11515, GPICK_12870; pyruvate dehydrogenase E1 component subunit beta: GPICK_11500, GPICK_12875; dihydrolipoyl dehydrogenase: GPICK_10090, GPICK_11530; pyruvate dehydrogenase E2 component (dihydrolipoyllysine-residue acetyltransferase): GPICK_11495, GPICK_12880. Alternatively: 2 Reduced ferredoxin + Acetyl-CoA + CO2 + 2 H+ <=> 2 Oxidized ferredoxin + Pyruvate + CoA (R01196, EC 1.2.7.1, 1.2.7.11). Catalysed by 2-oxoglutarate/2-oxoacid ferredoxin oxidoreductase subunit alpha: GPICK_01140, GPICK_06305, GPICK_08720; 2-oxoglutarate/2-oxoacid ferredoxin oxidoreductase subunit beta: GPICK_01145, GPICK_06310, GPICK_08715; pyruvate-ferredoxin/flavodoxin oxidoreductase: GPICK_15655. Alternatively: Pyruvate + CoA + Oxidized flavodoxin <=> Acetyl-CoA + CO2 + Reduced flavodoxin (R10866, EC 1.2.8.1). Catalysed by pyruvate-ferredoxin/flavodoxin oxidoreductase: GPICK_15655.
(4) Enzyme N6-(dihydrolipoyl)lysine <=> Enzyme N6-(lipoyl)lysine. Reaction R07618 (GPICK_10090, GPICK_11530), as in step 6 of module M00009.

[dTDP-L-Rha biosynthesis, Glc-1P => dTDP-L-Rha (module M00793, complete in this genome)]
(1) D-Glucose 1-phosphate <=> dTDP-glucose. dTTP + D-Glucose 1-phosphate <=> Diphosphate + dTDP-glucose (R02328, EC 2.7.7.24). Catalysed by glucose-1-phosphate thymidylyltransferase: GPICK_05295.
(2) dTDP-glucose <=> dTDP-4-oxo-6-deoxy-D-glucose. dTDP-glucose <=> dTDP-4-oxo-6-deoxy-D-glucose + H2O (R06513, EC 4.2.1.46). Catalysed by dTDP-glucose 4,6-dehydratase: GPICK_11740.
(3) dTDP-4-oxo-6-deoxy-D-glucose <=> dTDP-4-dehydro-beta-L-rhamnose (R06514, EC 5.1.3.13). Catalysed by dTDP-4-dehydrorhamnose 3,5-epimerase: GPICK_05300, GPICK_13260.
(4) dTDP-4-dehydro-beta-L-rhamnose <=> dTDP-L-rhamnose. dTDP-L-rhamnose + NADP+ <=> dTDP-4-dehydro-beta-L-rhamnose + NADPH + H+ (R02777, EC 1.1.1.133). Catalysed by dTDP-4-dehydrorhamnose reductase: GPICK_11735, GPICK_13255.

[Lipoic acid biosynthesis, plants and bacteria, octanoyl-ACP => dihydrolipoyl-E2/H (module M00881, complete in this genome)]
(1) Octanoyl-[acp] <=> [Lipoyl-carrier protein E2]-N6-octanoyl-L-lysine. Octanoyl-[acp] + Lipoyl-carrier protein E2 <=> [Lipoyl-carrier protein E2]-N6-octanoyl-L-lysine + Acyl-carrier protein (R12427, EC 2.3.1.181). Catalysed by lipoyl(octanoyl) transferase: GPICK_11470.
(2) [Lipoyl-carrier protein E2]-N6-octanoyl-L-lysine <=> Enzyme N6-(dihydrolipoyl)lysine. [Lipoyl-carrier protein E2]-N6-octanoyl-L-lysine + [Fe-S] cluster scaffold protein carrying a [4Fe-4S]2+ cluster + 2 S-Adenosyl-L-methionine + 2 Reduced [2Fe-2S] ferredoxin + 8 H+ <=> Enzyme N6-(dihydrolipoyl)lysine + [Fe-S] cluster scaffold protein + 2 Hydrogen sulfide + 4 Fe2+ + 2 L-Methionine + 2 5'-Deoxyadenosine + 2 Oxidized [2Fe-2S] ferredoxin (R12423, EC 2.8.1.8). Catalysed by lipoyl synthase: GPICK_14375.
(3) From the substrate of step 1: Octanoyl-[acp] <=> [Glycine cleavage system H]-N6-octanoyl-L-lysine. Octanoyl-[acp] + Glycine cleavage system H <=> [Glycine cleavage system H]-N6-octanoyl-L-lysine + Acyl-carrier protein (R12428, EC 2.3.1.181). Catalysed by lipoyl(octanoyl) transferase: GPICK_11470; lipoyl(octanoyl) transferase: GPICK_14380.
(4) [Glycine cleavage system H]-N6-octanoyl-L-lysine <=> Dihydrolipoylprotein. [Glycine cleavage system H]-N6-octanoyl-L-lysine + [Fe-S] cluster scaffold protein carrying a [4Fe-4S]2+ cluster + 2 S-Adenosyl-L-methionine + 2 Reduced [2Fe-2S] ferredoxin + 8 H+ <=> Dihydrolipoylprotein + [Fe-S] cluster scaffold protein + 2 Hydrogen sulfide + 4 Fe2+ + 2 L-Methionine + 2 5'-Deoxyadenosine + 2 Oxidized [2Fe-2S] ferredoxin (R12424, EC 2.8.1.8). Catalysed by lipoyl synthase: GPICK_14375.

[UDP-L-FucNAc biosynthesis, UDP-GlcNAc => UDP-L-FucNAc (module M00923, complete in this genome)]
(1) UDP-N-acetyl-alpha-D-glucosamine <=> UDP-2-acetamido-2,6-dideoxy-beta-L-arabino-hexos-4-ulose. UDP-N-acetyl-alpha-D-glucosamine <=> UDP-2-acetamido-2,6-dideoxy-beta-L-arabino-hexos-4-ulose + H2O (R09697, EC 4.2.1.115). Catalysed by UDP-N-acetylglucosamine 4,6-dehydratase: GPICK_06380.
(2) UDP-2-acetamido-2,6-dideoxy-beta-L-arabino-hexos-4-ulose <=> UDP-2-acetamido-2,6-dideoxy-beta-L-lyxo-4-hexulose (R12553, EC 1.1.1.367). Catalysed by UDP-2-acetamido-2,6-beta-L-arabino-hexul-4-ose reductase: GPICK_06385.
(3) UDP-2-acetamido-2,6-dideoxy-beta-L-lyxo-4-hexulose <=> UDP-2-acetamido-2,6-dideoxy-beta-L-talose. UDP-2-acetamido-2,6-dideoxy-beta-L-lyxo-4-hexulose + NADPH + H+ <=> UDP-2-acetamido-2,6-dideoxy-beta-L-talose + NADP+ (R12552, EC 1.1.1.367). Catalysed by UDP-2-acetamido-2,6-beta-L-arabino-hexul-4-ose reductase: GPICK_06385.
(4) UDP-2-acetamido-2,6-dideoxy-beta-L-talose <=> UDP-N-acetyl-beta-L-fucosamine (R10676, EC 5.1.3.28). Catalysed by UDP-N-acetyl-L-fucosamine synthase: GPICK_06390.

[Proline biosynthesis, glutamate => proline (module M00015, complete in this genome)]
(1) L-Glutamate <=> L-Glutamyl 5-phosphate. ATP + L-Glutamate <=> ADP + L-Glutamyl 5-phosphate (R00239, EC 2.7.2.11). Catalysed by glutamate 5-kinase: GPICK_14660.
(2) L-Glutamyl 5-phosphate <=> L-Glutamate 5-semialdehyde. L-Glutamate 5-semialdehyde + Orthophosphate + NADP+ <=> L-Glutamyl 5-phosphate + NADPH + H+ (R03313, EC 1.2.1.41). Catalysed by glutamate-5-semialdehyde dehydrogenase: proA (GPICK_14665).
(3) L-Glutamate 5-semialdehyde <=> (S)-1-Pyrroline-5-carboxylate. L-Glutamate 5-semialdehyde <=> (S)-1-Pyrroline-5-carboxylate + H2O (R03314). Non-enzymatic.
(4) (S)-1-Pyrroline-5-carboxylate <=> L-Proline. L-Proline + NADP+ <=> (S)-1-Pyrroline-5-carboxylate + NADPH + H+ (R01251, EC 1.5.1.2). Catalysed by pyrroline-5-carboxylate reductase: GPICK_12510.

[Phosphatidylethanolamine (PE) biosynthesis, PA => PS => PE (module M00093, complete in this genome)]
(1) Phosphatidate <=> CDP-diacylglycerol. CTP + Phosphatidate <=> Diphosphate + CDP-diacylglycerol (R01799, EC 2.7.7.41). Catalysed by phosphatidate cytidylyltransferase: GPICK_06030.
(2) CDP-diacylglycerol <=> Phosphatidylserine. CDP-diacylglycerol + L-Serine <=> CMP + Phosphatidylserine (R01800, EC 2.7.8.8). Catalysed by CDP-diacylglycerol---serine O-phosphatidyltransferase: GPICK_06075.
(3) Phosphatidylserine <=> Phosphatidylethanolamine. Phosphatidylserine <=> Phosphatidylethanolamine + CO2 (R02055, EC 4.1.1.65). Catalysed by phosphatidylserine decarboxylase: GPICK_06070, GPICK_06880.

[Arginine biosynthesis, ornithine => arginine (module M00844, complete in this genome)]
(1) Carbamoyl phosphate + L-Ornithine <=> L-Citrulline. Carbamoyl phosphate + L-Ornithine <=> Orthophosphate + L-Citrulline (R01398, EC 2.1.3.3). Catalysed by ornithine carbamoyltransferase: GPICK_01450.
(2) L-Citrulline + L-Aspartate <=> N-(L-Arginino)succinate. ATP + L-Citrulline + L-Aspartate <=> AMP + Diphosphate + N-(L-Arginino)succinate (R01954, EC 6.3.4.5). Catalysed by argininosuccinate synthase: GPICK_01455.
(3) N-(L-Arginino)succinate <=> L-Arginine + Fumarate. N-(L-Arginino)succinate <=> Fumarate + L-Arginine (R01086, EC 4.3.2.1). Catalysed by argininosuccinate lyase: GPICK_01470.

[GDP-Man biosynthesis, Fru-6P => GDP-Man (module M01000, complete in this genome)]
(1) D-Fructose 6-phosphate <=> D-Mannose 6-phosphate. D-Mannose 6-phosphate <=> D-Fructose 6-phosphate (R00772, EC 5.3.1.8). Catalysed by mannose-6-phosphate isomerase: GPICK_11730.
(2) D-Mannose 6-phosphate <=> D-Mannose 1-phosphate (R01818, EC 5.4.2.8). Catalysed by mannose-1-phosphate guanylyltransferase / phosphomannomutase: GPICK_14565.
(3) D-Mannose 1-phosphate <=> GDP-mannose. GTP + D-Mannose 1-phosphate <=> Diphosphate + GDP-mannose (R00885, EC 2.7.7.13). Catalysed by mannose-1-phosphate guanylyltransferase: GPICK_11650; mannose-1-phosphate guanylyltransferase / phosphomannomutase: GPICK_14565.

[Cysteine biosynthesis, serine => cysteine (module M00021, complete in this genome)]
(1) L-Serine <=> O-Acetyl-L-serine. L-Serine + Acetyl-CoA <=> O-Acetyl-L-serine + CoA (R00586, EC 2.3.1.30). Catalysed by serine O-acetyltransferase: GPICK_03795.
(2) O-Acetyl-L-serine + Hydrogen sulfide <=> L-Cysteine. O-Acetyl-L-serine + Hydrogen sulfide <=> L-Cysteine + Acetate (R00897, EC 2.5.1.47). Catalysed by cysteine synthase: GPICK_01260, GPICK_09250, GPICK_13690.

[Phosphate acetyltransferase-acetate kinase pathway, acetyl-CoA => acetate (module M00579, complete in this genome)]
(1) Acetyl-CoA <=> Acetyl phosphate. Acetyl-CoA + Orthophosphate <=> CoA + Acetyl phosphate (R00230, EC 2.3.1.8). Catalysed by phosphate acetyltransferase: GPICK_04505.
(2) Acetyl phosphate <=> Acetate. ATP + Acetate <=> ADP + Acetyl phosphate (R00315, EC 2.7.2.1). Catalysed by acetate kinase: GPICK_00460, GPICK_04500.

[CAM (Crassulacean acid metabolism), light (module M00169, complete in this genome)]
(1) (S)-Malate <=> Pyruvate + CO2. (S)-Malate + NADP+ <=> Pyruvate + CO2 + NADPH + H+ (R00216, EC 1.1.1.40). Catalysed by malate dehydrogenase (oxaloacetate-decarboxylating)(NADP+): GPICK_08080.
(2) Pyruvate <=> Phosphoenolpyruvate. ATP + Pyruvate + Orthophosphate <=> AMP + Phosphoenolpyruvate + Diphosphate (R00206, EC 2.7.9.1). Catalysed by pyruvate, orthophosphate dikinase: GPICK_13550.

[Proline degradation, proline => glutamate (module M00970, complete in this genome)]
(1) L-Proline <=> (S)-1-Pyrroline-5-carboxylate. L-Proline + Quinone <=> (S)-1-Pyrroline-5-carboxylate + Hydroquinone (R01253, EC 1.5.5.2). Catalysed by RHH-type transcriptional regulator, proline utilization regulon repressor / proline dehydrogenase / delta 1-pyrroline-5-carboxylate dehydrogenase: GPICK_15835.
(2) (S)-1-Pyrroline-5-carboxylate <=> L-Glutamate 5-semialdehyde. L-Glutamate 5-semialdehyde <=> (S)-1-Pyrroline-5-carboxylate + H2O (R03314). Non-enzymatic.
(3) L-Glutamate 5-semialdehyde <=> L-Glutamate. L-Glutamate 5-semialdehyde + NADP+ + H2O <=> L-Glutamate + NADPH + H+ (R13148, EC 1.2.1.88). Catalysed by RHH-type transcriptional regulator, proline utilization regulon repressor / proline dehydrogenase / delta 1-pyrroline-5-carboxylate dehydrogenase: GPICK_15835.

[GDP-L-Fuc biosynthesis, GDP-Man => GDP-L-Fuc (module M01016, complete in this genome)]
(1) GDP-mannose <=> GDP-4-dehydro-6-deoxy-D-mannose. GDP-mannose <=> GDP-4-dehydro-6-deoxy-D-mannose + H2O (R00888, EC 4.2.1.47). Catalysed by GDPmannose 4,6-dehydratase: GPICK_10405, GPICK_13225, GPICK_13285.
(2) GDP-4-dehydro-6-deoxy-D-mannose <=> GDP-L-fucose. GDP-L-fucose + NADP+ <=> GDP-4-dehydro-6-deoxy-D-mannose + NADPH + H+ (R05692, EC 1.1.1.271). Catalysed by GDP-L-fucose synthase: GPICK_13280.

[UDP-GlcA/GalA biosynthesis, UDP-Glc => UDP-GlcA => UDP-GalA (module M00999, complete in this genome)]
(1) UDP-glucose <=> UDP-glucuronate. UDP-glucose + H2O + 2 NAD+ <=> UDP-glucuronate + 2 NADH + 2 H+ (R00286, EC 1.1.1.22). Catalysed by UDPglucose 6-dehydrogenase: GPICK_06555.
(2) UDP-glucuronate <=> UDP-D-galacturonate (R01385, EC 5.1.3.6). Catalysed by UDP-glucuronate 4-epimerase: GPICK_10380.

[UDP-Galf biosynthesis, UDP-Glc => UDP-Galf (module M01004, complete in this genome)]
(1) UDP-glucose <=> UDP-alpha-D-galactose (R00291, EC 5.1.3.2). Catalysed by UDP-glucose 4-epimerase: GPICK_07650, GPICK_10370.
(2) UDP-alpha-D-galactose <=> UDP-alpha-D-galactofuranose (R00505, EC 5.4.99.9). Catalysed by UDP-galactopyranose mutase: GPICK_08525.

[De novo purine biosynthesis, PRPP + glutamine => IMP (module M00048, partly present)]
(1) 5-Phospho-alpha-D-ribose 1-diphosphate + L-Glutamine <=> 5-Phosphoribosylamine. 5-Phosphoribosylamine + Diphosphate + L-Glutamate <=> L-Glutamine + 5-Phospho-alpha-D-ribose 1-diphosphate + H2O (R01072, EC 2.4.2.14). Catalysed by amidophosphoribosyltransferase: GPICK_08380.
(2) 5-Phosphoribosylamine <=> 5'-Phosphoribosylglycinamide. ATP + 5-Phosphoribosylamine + Glycine <=> ADP + Orthophosphate + 5'-Phosphoribosylglycinamide (R04144, EC 6.3.4.13). Catalysed by phosphoribosylamine---glycine ligase: GPICK_13360.
(3) 5'-Phosphoribosylglycinamide <=> 5'-Phosphoribosyl-N-formylglycinamide. 10-Formyltetrahydrofolate + 5'-Phosphoribosylglycinamide <=> Tetrahydrofolate + 5'-Phosphoribosyl-N-formylglycinamide (R04325, EC 2.1.2.2). Catalysed by phosphoribosylglycinamide formyltransferase 1: GPICK_08355. Alternatively: Formate + ATP + 5'-Phosphoribosylglycinamide <=> ADP + Orthophosphate + 5'-Phosphoribosyl-N-formylglycinamide (R06974, EC 6.3.1.21). Catalysed by phosphoribosylglycinamide formyltransferase 2: purT (GPICK_14635).
